# Cardiolipin Biosynthesis CL(13:0/14:0/15:0/a-25:0) (SMP0303534)

Organism: Mus musculus
Category: Metabolite Pathway / Metabolic

## Summary
Cardiolipin (CL) is an important component of the inner mitochondrial membrane where it constitutes about 20% of the total lipid composition. It is essential for the optimal function of numerous enzymes that are involved in mitochondrial energy metabolism (Wikipedia). Cardiolipin biosynthesis occurs mainly in the mitochondria, but there also exists an alternative synthesis route for CDP-diacylglycerol that takes place in the endoplasmic reticulum. This second route may supplement this pathway. All membrane-localized enzymes are coloured dark green in the image. First, dihydroxyacetone phosphate (or glycerone phosphate) from glycolysis is used by the cytosolic enzyme glycerol-3-phosphate dehydrogenase [NAD(+)] to synthesize sn-glycerol 3-phosphate. Second, the mitochondrial outer membrane enzyme glycerol-3-phosphate acyltransferase esterifies an acyl-group to the sn-1 position of sn-glycerol 3-phosphate to form 1-acyl-sn-glycerol 3-phosphate (lysophosphatidic acid or LPA). Third, the enzyme 1-acyl-sn-glycerol-3-phosphate acyltransferase converts LPA into phosphatidic acid (PA or 1,2-diacyl-sn-glycerol 3-phosphate) by esterifying an acyl-group to the sn-2 position of the glycerol backbone. PA is then transferred to the inner mitochondrial membrane to continue cardiolipin synthesis. Fourth, magnesium-dependent phosphatidate cytidylyltransferase catalyzes the conversion of PA into CDP-diacylglycerol. Fifth, CDP-diacylglycerol--glycerol-3-phosphate 3-phosphatidyltransferase synthesizes phosphatidylglycerophosphate (PGP). Sixth, phosphatidylglycerophosphatase and protein-tyrosine phosphatase dephosphorylates PGP to form phosphatidylglycerol (PG). Last, cardiolipin synthase catalyzes the synthesis of cardiolipin by transferring a phosphatidyl group from a second CDP-diacylglycerol to PG. It requires a divalent metal cation cofactor.

## References
PMID 3027100, PMID 3755721, PMID 3015943, PMID 1721057, PMID 16682971, PMID 16141072